Parabacteroides distasonis ATCC 8503 (medlocklab/iterative_pfba): Tryptophan metabolism
Organism: Parabacteroides distasonis ATCC 8503
3 reactions and 2 genes.
The model file names no subsystems; reactions are grouped by the subsystem or pathway that their identifiers have in BiGG, VMH, KEGG or MetaCyc, so a group may be only a fragment of its pathway.

1. rxn03366, EC 1.2.1.-
   H2O + NADP + 5-(2'-Formylethyl)-4,6-dihydroxypicolinate ⇌ NADPH + 2 H+ + 5-(2'-Carboxyethyl)-4,6-dihydroxypicolinate  (cytosol)
   Genes: 435591_._13_._peg_._3230

2. rxn03365, EC 1.2.1.-
   H2O + NAD + 5-(2'-Formylethyl)-4,6-dihydroxypicolinate ⇌ NADH + 2 H+ + 5-(2'-Carboxyethyl)-4,6-dihydroxypicolinate  (cytosol)
   Genes: 435591_._13_._peg_._3230

3. 2-oxoadipate dehydrogenase complex, EC 1.2.4.2, 1.8.1.4, 2.3.1.61
   NAD + CoA + H+ + 2-Oxoadipate ⇌ NADH + CO2 + Glutaryl-CoA  (cytosol)
   Genes: 435591_._13_._peg_._970